Nitrotoluene degradation in Rhodobacter sphaeroides (strain ATCC 17029 / ATH 2.4.9)
Subsystem of Path2Models BMID000000141445, a genome-scale metabolic model of Rhodobacter sphaeroides (strain ATCC 17029 / ATH 2.4.9). It holds 4 reactions and 5 genes.
The model assigns no subsystems; reactions are grouped by the KEGG pathway of their KEGG reaction, so a group may be only a fragment of its pathway. Arrows are two-way because the pipeline did not curate directions.

- 2,4-Diamino-6-nitrotoluene <-> 2,4-Diamino-6-hydroxylaminotoluene in the intracellular. R08034 (EC 1.12.7.2, 1.12.99.6, 1.2.7.1, 1.2.7.4, 1.2.99.2, 2.1.1.245), encoded by Rsph17029_1522 or Rsph17029_1524 or Rsph17029_2146 or Rsph17029_2147.
- H2O + 2-hydroxylamino-4,6-dinitrotoluene + 2 NAD(+) <-> 2 H(+) + 2 NADH(2-) + 2,4,6-trinitrotoluene in the intracellular. R08042 (EC 1.-.-.-), encoded by Rsph17029_1494.
- 2 H(+) + 2 NADH(2-) + 2,4,6-trinitrotoluene <-> 4-hydroxylamino-2,6-dinitrotoluene + H2O + 2 NAD(+) in the intracellular. R08017 (EC 1.-.-.-), encoded by Rsph17029_1494.
- 2 H(+) + 2,4,6-trinitrotoluene + 2 NADPH <-> 4-hydroxylamino-2,6-dinitrotoluene + H2O + 2 NADP(+) in the intracellular. R08014 (EC 1.-.-.-, 1.7.1.-), encoded by Rsph17029_1494.